thiamine salvage II in Edwardsiella tarda
Subsystem of Generated by homology with MetaCyc database (JunGeng/Microbiota-D3), a genome-scale metabolic model of Edwardsiella tarda. It holds 3 reactions and 3 genes.

reaction | equation | compartment | EC | gene rule | PMID
hydroxyethylthiazole kinase | ATP + 5-(2-hydroxyethyl)-4-methylthiazole → ADP + H+ + 4-methyl-5-(2-phosphooxyethyl)thiazole | system | 2.7.1.50 | thiM [WP_005296604.1] | -
TMP diphosphorylase;thiamine-phosphate diphosphorylase;thiamine monophosphate pyrophosphorylase;thiamine phosphate synthase | 4-amino-2-methyl-5-(diphosphooxymethyl)pyrimidine + H+ + 4-methyl-5-(2-phosphooxyethyl)thiazole → diphosphate + thiamine phosphate | system | 2.5.1.3 | thiE [WP_005283207.1] | -
thiamine-monophosphate kinase;thiamine monophosphate kinase | ATP + thiamine phosphate → ADP + thiamine diphosphate | system | 2.7.4.16 | WP_005283415.1 | -

Genes: thiM, thiE, WP_005283415.1